One subsystem of NL_bin_18_pep (JianfengLiu1/Biohydrogen_GEMs_iMeta), a genome-scale metabolic model of an organism or community that the file does not name: 7 reactions and 9 genes.
The model file names no subsystems; reactions are grouped by the subsystem or pathway that their identifiers have in BiGG, VMH, KEGG or MetaCyc, so a group may be only a fragment of its pathway.

reaction | equation | compartment | EC | gene rule | PMID
UDP N acetylglucosamine diphosphorylase | N-Acetyl-D-glucosamine 1-phosphate + H+ + UTP <-> Diphosphate + UDP-N-acetyl-D-galactosamine | cytosol | 2.7.7.23 | NL_bin_18_GM001406 | -
Glutamine synthetase | ATP + L-Glutamate + Ammonium -> ADP + L-Glutamine + H+ + Phosphate | cytosol | 6.3.1.2 | NL_bin_18_GM000229 | -
Glutaminase | L-Glutamine + H2O -> L-Glutamate + Ammonium | cytosol | 1.4.1.13, 1.4.7.1, 3.5.1.2, 3.5.1.38, 4.3.3.6, 6.3.4.2, 6.3.5.2, 6.3.5.4, 6.3.5.5 | NL_bin_18_GM000447 or NL_bin_18_GM001251 or (NL_bin_18_GM001145 and NL_bin_18_GM001146) | -
Glutamate dehydrogenase  NAD | L-Glutamate + H2O + Nicotinamide adenine dinucleotide <-> 2-Oxoglutarate + H+ + Nicotinamide adenine dinucleotide - reduced + Ammonium | cytosol | 1.4.1.2, 1.4.1.3, 1.4.1.4 | NL_bin_18_GM001112 or NL_bin_18_GM001288 | -
Glutamate dehydrogenase (NADP) | L-Glutamate + H2O + Nicotinamide adenine dinucleotide phosphate <-> 2-Oxoglutarate + H+ + Nicotinamide adenine dinucleotide phosphate - reduced + Ammonium | cytosol | 1.4.1.13, 1.4.1.3, 1.4.1.4 | NL_bin_18_GM001112 or NL_bin_18_GM001288 | -
Glutamate synthase  NADH2 | 2-Oxoglutarate + L-Glutamine + H+ + Nicotinamide adenine dinucleotide - reduced -> 2 L-Glutamate + Nicotinamide adenine dinucleotide | cytosol | 1.4.1.14 | NL_bin_18_GM000566 or NL_bin_18_GM001251 | -
Glutamate synthase (NADPH) | 2-Oxoglutarate + L-Glutamine + H+ + Nicotinamide adenine dinucleotide phosphate - reduced -> 2 L-Glutamate + Nicotinamide adenine dinucleotide phosphate | cytosol | 1.4.1.13 | NL_bin_18_GM000566 or NL_bin_18_GM001251 | -

Genes: NL_bin_18_GM000229, NL_bin_18_GM001112, NL_bin_18_GM001288, NL_bin_18_GM000447, NL_bin_18_GM001251, NL_bin_18_GM001145, NL_bin_18_GM001146, NL_bin_18_GM000566, NL_bin_18_GM001406

Subsystem: Glutamate metabolism